Ustilago Maydis Genome-Scale Metabolic Model (iAMB-RWTH-Aachen/Ustilago_maydis-GEM): ANAGLYCOLYSIS-PWY, GLYCOLYSIS, PWY66-400, PWY-1042, PWY-5484, GLUCONEO-PWY
Organism: Mycosarcoma maydis
3 reactions and 4 genes.

reaction | equation | compartment | EC | gene rule | PMID
3PGAREARR-RXN | 2-phospho-D-glycerate <-> 3-phospho-D-glycerate | cytoplasm | 5.4.2.11, 5.4.2.12 | um05339 | -
2PGADEHYDRAT-RXN | 2-phospho-D-glycerate <-> phosphoenolpyruvate + H2O | cytoplasm | 4.2.1.11 | um03356 | -
D-Glyceraldehyde-3-phosphate ketol-isomerase | D-glyceraldehyde 3-phosphate <-> dihydroxyacetone phosphate | cytoplasm | 5.3.1.1 | (um10627) or (um03299) | -

Genes: um05339, um03356, um10627, um03299